One subsystem of AGORA2 Staphylococcus aureus subsp aureus CIG1769, a genome-scale metabolic model of Staphylococcus aureus subsp aureus CIG1769, version 2.01: 11 reactions and 12 genes.

reaction | equation | compartment | EC | gene rule | PMID
3-deoxy-D-arabino-heptulosonate 7-phosphate synthetase | D-Erythrose 4-phosphate + H2O + Phosphoenolpyruvate => 2-Dehydro-3-deoxy-D-arabino-heptonate 7-phosphate + phosphate | cytosol | 4.1.2.15 | unknown gene and DH39_RS15345 and unknown gene | -
3-dehydroquinate synthase | 2-Dehydro-3-deoxy-D-arabino-heptonate 7-phosphate => 3-Dehydroquinate + phosphate | cytosol | 4.2.3.4 | DH39_RS14170 | -
3-dehydroquinate dehydratase, irreversible | 3-Dehydroquinate => 3-Dehydroshikimate + H2O | cytosol | 4.2.1.10 | DH39_RS11415 | -
shikimate dehydrogenase | 3-Dehydroshikimate + H+ + NADPH <=> NADP+ + Shikimate | cytosol | 1.1.1.25 | DH39_RS14785 | -
shikimate kinase | ATP + Shikimate => ADP + H+ + Shikimate 5-phosphate | cytosol | 2.7.1.71 | 931440.3.2065_1.peg | -
3-phosphoshikimate 1-carboxyvinyltransferase | Phosphoenolpyruvate + Shikimate 5-phosphate <=> 5-O-(1-Carboxyvinyl)-3-phosphoshikimate + phosphate | cytosol | 2.5.1.19 | 931440.3.1992_6.peg | -
chorismate synthase | 5-O-(1-Carboxyvinyl)-3-phosphoshikimate => chorismate + phosphate | cytosol | 4.2.3.5 | 931440.3.1994.peg | -
chorismate mutase | chorismate => Prephenate | cytosol | 5.4.99.5 | 931440.3.2235_10.peg | -
L-arogenate:2-oxoglutarate aminotransferase | L-Arogenate + Oxaloacetate <=> L-aspartate + Prephenate | cytosol | 2.6.1.57 | 931440.3.1350_17.peg or 931440.3.2335_21.peg or 931440.3.766_21.peg | -
prephenate dehydratase | H+ + Prephenate => CO2 + H2O + keto-phenylpyruvate | cytosol | 4.2.1.51 | 931440.3.2561_13.peg | -
Phenylalanine Transaminase | 2-Oxoglutarate + L-phenylalanine <=> L-glutamate + keto-phenylpyruvate | cytosol | 2.6.1.1, 2.6.1.42, 2.6.1.5, 2.6.1.57, 2.6.1.58, 2.6.1.9 | 931440.3.1350_17.peg or 931440.3.2335_21.peg or 931440.3.766_21.peg | -

Subsystem: Phenylalanine metabolism